De Novo Triacylglycerol Biosynthesis TG(21:0/14:0/a-25:0) (SMP0102163, PW103203)

Organism: Mus musculus
Category: Metabolic

Summary
A triglyceride (TG, triacylglycerol, TAG, or triacylglyceride) is an ester derived from glycerol and three fatty acids. Triglycerides are the main constituents of body fat in humans and other animals, as well as vegetable fat. They are also present in the blood to enable the bidirectional transference of adipose fat and blood glucose from the liver, and are a major component of human skin oils (Wikipedia). De novo biosynthesis of triglycerides is also known as the phosphatidic acid pathway, and it is mainly associated with the liver and adipose tissue. All membrane-localized enzymes are coloured dark green in the image. First, dihydroxyacetone phosphate (or glycerone phosphate) from glycolysis is used by the cytosolic enzyme glycerol-3-phosphate dehydrogenase [NAD(+)] to synthesize sn-glycerol 3-phosphate. Second, the mitochondrial outer membrane enzyme glycerol-3-phosphate acyltransferase esterifies an acyl-group to the sn-1 position of sn-glycerol 3-phosphate to form 1-acyl-sn-glycerol 3-phosphate (lysophosphatidic acid or LPA). The next three steps are localized to the endoplasmic reticulum membrane. The enzyme 1-acyl-sn-glycerol-3-phosphate acyltransferase converts LPA into phosphatidic acid (1,2-diacyl-sn-glycerol 3-phosphate) by esterifying an acyl-group to the sn-2 position of the glycerol backbone. Next, magnesium-dependent phosphatidate phosphatase catalyzes the conversion of phosphatidic acid into diacylglycerol. Last, the enzyme diacylglycerol O-acyltransferase synthesizes triacylglycerol from diacylglycerol and a fatty acyl-CoA.

Reactions and transport
1. NADH + Dihydroxyacetone phosphate + Hydrogen Ion => NAD + Glycerol 3-phosphate; enzyme: Glycerol-3-phosphate dehydrogenase [NAD(+)], cytoplasmic (Gpd1)
2. Heneicosanoyl-CoA + Glycerol 3-phosphate => Coenzyme A + LPA(21:0/0:0); enzyme: Glycerol-3-phosphate acyltransferase 1, mitochondrial (Gpam)
3. Transport: LPA(21:0/0:0) [Mitochondrial Outer Membrane] => LPA(21:0/0:0) [Endoplasmic Reticulum Membrane]
4. LPA(21:0/0:0) + Tetradecanoyl-CoA => Coenzyme A + PA(21:0/14:0); enzyme: 1-acyl-sn-glycerol-3-phosphate acyltransferase beta (Agpat2)
5. Water + PA(21:0/14:0) => DG(21:0/14:0/0:0) + Phosphate; enzyme: Phosphatidate phosphatase LPIN1 (Lpin1)
6. DG(21:0/14:0/0:0) + Anteisopentacosanoyl-CoA => Coenzyme A + TG(21:0/14:0/a-25:0); enzyme: Diacylglycerol O-acyltransferase 1 (Dgat1)

Linked pathways
Glycolysis via Dihydroxyacetone phosphate

Proteins
Diacylglycerol O-acyltransferase 1 (Dgat1, Q9Z2A7); Glycerol-3-phosphate acyltransferase 1, mitochondrial (Gpam, Q61586); Phosphatidate phosphatase LPIN1 (Lpin1, Q91ZP3); 1-acyl-sn-glycerol-3-phosphate acyltransferase beta (Agpat2, Q8K3K7); Glycerol-3-phosphate dehydrogenase [NAD(+)], cytoplasmic (Gpd1, P13707)

Metabolites
Anteisopentacosanoyl-CoA; Coenzyme A; DG(21:0/14:0/0:0); Dihydroxyacetone phosphate; Glycerol 3-phosphate; Heneicosanoyl-CoA; Hydrogen Ion; LPA(21:0/0:0); NAD; NADH; PA(21:0/14:0); Phosphate; TG(21:0/14:0/a-25:0); Tetradecanoyl-CoA; Water